A KEGG organism pathway
Organism: Arsenophonus apicola aApi_AU (Prokaryotes > Bacteria > Enterobacteria > Arsenophonus)
Derived from the reference map by orthology, which does not show that the pathway is active here.
Only part of this genome's gene assignments is listed here.

Reactions
3-Hydroxyanthranilate => Cinnavalininate. 2 3-Hydroxyanthranilate + 4 Oxygen <=> Cinnavalininate + 2 Superoxide + 2 Hydrogen peroxide + 2 H+ (R02670, EC 1.11.1.6). Catalysed by catalase: QG404_06740.
3-Indoleacetonitrile => Indole-3-acetate. 3-Indoleacetonitrile + 2 H2O <=> Indole-3-acetate + Ammonia (R03093, EC 3.5.5.1). Catalysed by nitrilase: QG404_02365.
2-Oxoadipate => Glutaryl-CoA. 2-Oxoadipate + CoA + NAD+ <=> Glutaryl-CoA + CO2 + NADH + H+ (R01933, EC 1.2.1.-). Catalysed by dihydrolipoyl dehydrogenase: lpdA (QG404_05040); 2-oxoglutarate dehydrogenase E2 component (dihydrolipoamide succinyltransferase): odhB (QG404_10625).
Crotonoyl-CoA => (S)-3-Hydroxybutanoyl-CoA. (S)-3-Hydroxybutanoyl-CoA <=> Crotonoyl-CoA + H2O (R03026, EC 4.2.1.17). Catalysed by 3-hydroxyacyl-CoA dehydrogenase / enoyl-CoA hydratase / 3-hydroxybutyryl-CoA epimerase: fadJ (QG404_06110); 3-hydroxyacyl-CoA dehydrogenase / enoyl-CoA hydratase / 3-hydroxybutyryl-CoA epimerase / enoyl-CoA isomerase: fadB (QG404_12210).
(S)-3-Hydroxybutanoyl-CoA => Acetoacetyl-CoA. (S)-3-Hydroxybutanoyl-CoA + NAD+ <=> Acetoacetyl-CoA + NADH + H+ (R01975, EC 1.1.1.35). Catalysed by 3-hydroxyacyl-CoA dehydrogenase / enoyl-CoA hydratase / 3-hydroxybutyryl-CoA epimerase: fadJ; 3-hydroxyacyl-CoA dehydrogenase / enoyl-CoA hydratase / 3-hydroxybutyryl-CoA epimerase / enoyl-CoA isomerase: fadB.

Name of this pathway: Tryptophan metabolism - Arsenophonus apicola aApi_AU
KEGG pathway aapc00380
Class: Metabolism > Amino acid metabolism
